# Carbon fixation in photosynthetic organisms - Sphingomonas sp. R1
KEGG pathway sprr00710
Organism: Sphingomonas sp. R1 (Prokaryotes > Bacteria > Alphaproteobacteria > Sphingomonas)
Derived from the reference map by orthology, which does not show that the pathway is active here.
Only part of this genome's gene assignments is listed here.
Class: Metabolism > Energy metabolism

## CAM (Crassulacean acid metabolism), dark (module M00168, complete in this genome)
1. Phosphoenolpyruvate + CO2 => Oxaloacetate. Orthophosphate + Oxaloacetate <=> H2O + Phosphoenolpyruvate + CO2 (R00345, EC 4.1.1.31). Catalysed by phosphoenolpyruvate carboxylase: ppc (OIM94_11250).
2. Oxaloacetate => (S)-Malate. (S)-Malate + NAD+ <=> Oxaloacetate + NADH + H+ (R00342, EC 1.1.1.37). Catalysed by malate dehydrogenase: mdh (OIM94_10615).

## Reductive pentose phosphate cycle (Calvin cycle) (module M00165, partly present)
1. CO2 + D-Ribulose 1,5-bisphosphate => 3-Phospho-D-glycerate. Reaction R00024.
2. 3-Phospho-D-glycerate => 3-Phospho-D-glyceroyl phosphate. Reaction R01512.
3. 3-Phospho-D-glyceroyl phosphate => D-Glyceraldehyde 3-phosphate. D-Glyceraldehyde 3-phosphate + Orthophosphate + NAD+ <=> 3-Phospho-D-glyceroyl phosphate + NADH + H+ (R01061, EC 1.2.1.12). Catalysed by glyceraldehyde 3-phosphate dehydrogenase (phosphorylating): gap (OIM94_06030).
4. D-Glyceraldehyde 3-phosphate <=> Glycerone phosphate (R01015, EC 5.3.1.1). Catalysed by triosephosphate isomerase (TIM): tpiA (OIM94_04960).
5. D-Glyceraldehyde 3-phosphate + Glycerone phosphate => D-Fructose 1,6-bisphosphate. Reaction R01068.
6. D-Fructose 1,6-bisphosphate => D-Fructose 6-phosphate. D-Fructose 1,6-bisphosphate + H2O <=> D-Fructose 6-phosphate + Orthophosphate (R00762, EC 3.1.3.11). Catalysed by fructose-1,6-bisphosphatase II / sedoheptulose-1,7-bisphosphatase: glpX (OIM94_13275).
7. D-Fructose 6-phosphate + D-Glyceraldehyde 3-phosphate <=> D-Erythrose 4-phosphate + D-Xylulose 5-phosphate (R01067, EC 2.2.1.1). Catalysed by transketolase: tkt (OIM94_06035).
8. D-Erythrose 4-phosphate + Glycerone phosphate => Sedoheptulose 1,7-bisphosphate. Reaction R01829.
9. From the product of step 7: D-Erythrose 4-phosphate + D-Fructose 6-phosphate => Sedoheptulose 7-phosphate + D-Glyceraldehyde 3-phosphate. Sedoheptulose 7-phosphate + D-Glyceraldehyde 3-phosphate <=> D-Erythrose 4-phosphate + D-Fructose 6-phosphate (R08575, EC 2.2.1.2). Catalysed by transaldolase: fsa (OIM94_13830).
10. From the product of step 8: Sedoheptulose 1,7-bisphosphate => Sedoheptulose 7-phosphate. Sedoheptulose 1,7-bisphosphate + H2O <=> Sedoheptulose 7-phosphate + Orthophosphate (R01845, EC 3.1.3.11, 3.1.3.37). Catalysed by fructose-1,6-bisphosphatase II / sedoheptulose-1,7-bisphosphatase: glpX.
11. Sedoheptulose 7-phosphate + D-Glyceraldehyde 3-phosphate <=> D-Ribose 5-phosphate + D-Xylulose 5-phosphate (R01641, EC 2.2.1.1). Catalysed by transketolase: tkt.
12. D-Ribose 5-phosphate <=> D-Ribulose 5-phosphate (R01056, EC 5.3.1.6). Catalysed by ribose 5-phosphate isomerase B: rpiB (OIM94_09355).
13. From the product of step 11: D-Xylulose 5-phosphate => D-Ribulose 5-phosphate. D-Ribulose 5-phosphate <=> D-Xylulose 5-phosphate (R01529, EC 5.1.3.1). Catalysed by ribulose-phosphate 3-epimerase: rpe (OIM94_12500).
14. D-Ribulose 5-phosphate => D-Ribulose 1,5-bisphosphate. Reaction R01523.

## Further reactions
* Pyruvate => Phosphoenolpyruvate. ATP + Pyruvate + Orthophosphate <=> AMP + Phosphoenolpyruvate + Diphosphate (R00206, EC 2.7.9.1). Catalysed by pyruvate, orthophosphate dikinase: ppdK (OIM94_08225).

## Modules complete in this genome
* CAM (Crassulacean acid metabolism), dark (M00168)
* CAM (Crassulacean acid metabolism), light (M00169)
